Metabolic pathways - Cucumis melo (muskmelon) (part 4 of 13)
KEGG pathway cmo01100
Organism: Cucumis melo (muskmelon) (Eukaryotes > Plants > Eudicots > Cucumber family)
Derived from the reference map by orthology, which does not show that the pathway is active here.

Citrate cycle, first carbon oxidation, oxaloacetate => 2-oxoglutarate (module M00010, complete in this genome):
3. Isocitrate <=> 2-Oxoglutarate. Isocitrate + NADP+ <=> Oxalosuccinate + NADPH + H+ (R01899, EC 1.1.1.42). Catalysed by isocitrate dehydrogenase: 103498090, 103501355. Then: Oxalosuccinate <=> 2-Oxoglutarate + CO2 (R00268, EC 1.1.1.42). Catalysed by isocitrate dehydrogenase: 103498090, 103501355. Alternatively: Isocitrate + NADP+ <=> 2-Oxoglutarate + CO2 + NADPH + H+ (R00267, EC 1.1.1.42). Catalysed by isocitrate dehydrogenase: 103498090, 103501355. Alternatively: Isocitrate + NAD+ <=> 2-Oxoglutarate + CO2 + NADH + H+ (R00709, EC 1.1.1.41). Catalysed by isocitrate dehydrogenase (NAD+): 103485186, 103490459, 103491169.

Ascorbate biosynthesis, plants, fructose-6P => ascorbate (module M00114, complete in this genome):
1. D-Fructose 6-phosphate <=> D-Mannose 6-phosphate. D-Mannose 6-phosphate <=> D-Fructose 6-phosphate (R00772, EC 5.3.1.8). Catalysed by mannose-6-phosphate isomerase: 103482535, 103496801.
2. D-Mannose 6-phosphate <=> D-Mannose 1-phosphate (R01818, EC 5.4.2.8). Catalysed by phosphomannomutase: 103502563.
3. D-Mannose 1-phosphate <=> GDP-mannose. GTP + D-Mannose 1-phosphate <=> Diphosphate + GDP-mannose (R00885, EC 2.7.7.13). Catalysed by mannose-1-phosphate guanylyltransferase: 103485527, 103487048, 103493943.
4. GDP-mannose <=> GDP-L-galactose (R00889, EC 5.1.3.18). Catalysed by GDP-D-mannose 3', 5'-epimerase: 103495988.
5. GDP-L-galactose <=> beta-L-Galactose 1-phosphate. GDP-L-galactose + D-Mannose 1-phosphate <=> beta-L-Galactose 1-phosphate + GDP-mannose (R07678, EC 2.7.7.69). Catalysed by GDP-L-galactose phosphorylase: 103490128.
6. beta-L-Galactose 1-phosphate <=> L-Galactose. beta-L-Galactose 1-phosphate + H2O <=> L-Galactose + Orthophosphate (R07674, EC 3.1.3.93). Catalysed by inositol-phosphate phosphatase / L-galactose 1-phosphate phosphatase: 103484661, 103501724; inositol-phosphate phosphatase / L-galactose 1-phosphate phosphatase / histidinol-phosphatase: 103499699.
7. L-Galactose <=> L-Galactono-1,4-lactone. L-Galactose + NAD+ <=> L-Galactono-1,4-lactone + NADH + H+ (R07675, EC 1.1.1.316). Catalysed by L-galactose dehydrogenase: 103495364.
8. L-Galactono-1,4-lactone <=> Ascorbate. L-Galactono-1,4-lactone + 2 Ferricytochrome c <=> Ascorbate + 2 Ferrocytochrome c + 2 H+ (R00640, EC 1.3.2.3). Catalysed by L-galactono-1,4-lactone dehydrogenase: 103497260.

Gibberellin A12 biosynthesis, plants, GAPP => GA12 (module M00927, complete in this genome):
1. Geranylgeranyl diphosphate <=> ent-Copalyl diphosphate (R02068, EC 5.5.1.13). Catalysed by ent-copalyl diphosphate synthase: 103491661.
2. ent-Copalyl diphosphate <=> ent-Kaurene. ent-Copalyl diphosphate <=> ent-Kaurene + Diphosphate (R05092, EC 4.2.3.19). Catalysed by ent-kaurene synthase: 103489622.
3. ent-Kaurene <=> Kaur-16-en-18-ol. ent-Kaurene + [Reduced NADPH---hemoprotein reductase] + Oxygen <=> Kaur-16-en-18-ol + [Oxidized NADPH---hemoprotein reductase] + H2O (R06291, EC 1.14.14.86). Catalysed by ent-kaurene oxidase: 103493505.
4. Kaur-16-en-18-ol <=> Kaur-16-en-18-al. Kaur-16-en-18-ol + [Reduced NADPH---hemoprotein reductase] + Oxygen <=> Kaur-16-en-18-al + [Oxidized NADPH---hemoprotein reductase] + 2 H2O (R06292, EC 1.14.14.86). Catalysed by ent-kaurene oxidase: 103493505.
5. Kaur-16-en-18-al <=> Kaur-16-en-18-oic acid. Kaur-16-en-18-al + [Reduced NADPH---hemoprotein reductase] + Oxygen <=> Kaur-16-en-18-oic acid + [Oxidized NADPH---hemoprotein reductase] + H2O (R06293, EC 1.14.14.86). Catalysed by ent-kaurene oxidase: 103493505.
6. Kaur-16-en-18-oic acid <=> ent-7alpha-Hydroxykaur-16-en-19-oic acid. Kaur-16-en-18-oic acid + [Reduced NADPH---hemoprotein reductase] + Oxygen <=> ent-7alpha-Hydroxykaur-16-en-19-oic acid + [Oxidized NADPH---hemoprotein reductase] + H2O (R06294, EC 1.14.14.107). Catalysed by ent-kaurenoic acid monooxygenase: 103483403, 103498993.
7. ent-7alpha-Hydroxykaur-16-en-19-oic acid <=> Gibberellin A12 aldehyde. ent-7alpha-Hydroxykaur-16-en-19-oic acid + [Reduced NADPH---hemoprotein reductase] + Oxygen <=> Gibberellin A12 aldehyde + [Oxidized NADPH---hemoprotein reductase] + 2 H2O (R06295, EC 1.14.14.107). Catalysed by ent-kaurenoic acid monooxygenase: 103483403, 103498993.
8. Gibberellin A12 aldehyde <=> Gibberellin A12. Gibberellin A12 aldehyde + [Reduced NADPH---hemoprotein reductase] + Oxygen <=> Gibberellin A12 + [Oxidized NADPH---hemoprotein reductase] + H2O (R06297, EC 1.14.14.107). Catalysed by ent-kaurenoic acid monooxygenase: 103483403, 103498993.

Gibberellin A4/A1 biosynthesis, plants, GA12/GA53 => GA4/GA1 (module M00928, complete in this genome):
1. Gibberellin A12 <=> Gibberellin A15 open lactone. Gibberellin A12 + 2-Oxoglutarate + Oxygen <=> Gibberellin A15 open lactone + Succinate + CO2 (R06322, EC 1.14.11.12). Catalysed by gibberellin-44 dioxygenase: 103484027, 103485678, 103499045, 103500953, 103504653.
2. Gibberellin A15 open lactone <=> Gibberellin A24. Gibberellin A15 open lactone + 2-Oxoglutarate + Oxygen <=> Gibberellin A24 + Succinate + CO2 + H2O (R06323, EC 1.14.11.12). Catalysed by gibberellin-44 dioxygenase: 103484027, 103485678, 103499045, 103500953, 103504653.
3. Gibberellin A24 <=> Gibberellin A9. Gibberellin A24 <=> Gibberellin A9 + CO2 (R06326, EC 1.14.11.12). Catalysed by gibberellin-44 dioxygenase: 103484027, 103485678, 103499045, 103500953, 103504653.
4. Gibberellin A9 <=> Gibberellin A4. Gibberellin A9 + 2-Oxoglutarate + Oxygen <=> Gibberellin A4 + Succinate + CO2 (R06336, EC 1.14.11.15). Catalysed by gibberellin 3beta-dioxygenase: 103488262, 103488263, 103499757, 103499758, 103500014, 103500015.
5. New starting compound: Gibberellin A53 <=> Gibberellin A44 diacid. Gibberellin A53 + 2-Oxoglutarate + Oxygen <=> Gibberellin A44 diacid + Succinate + CO2 (R05097, EC 1.14.11.12). Catalysed by gibberellin-44 dioxygenase: 103484027, 103485678, 103499045, 103500953, 103504653.
6. Gibberellin A44 diacid <=> Gibberellin A19. Gibberellin A44 diacid + 2-Oxoglutarate + Oxygen <=> Gibberellin A19 + Succinate + CO2 + H2O (R03806, EC 1.14.11.12). Catalysed by gibberellin-44 dioxygenase: 103484027, 103485678, 103499045, 103500953, 103504653.
7. Gibberellin A19 <=> Gibberellin A20. Gibberellin A19 + 2 2-Oxoglutarate + 2 Oxygen <=> Gibberellin A20 + 3 CO2 + 2 Succinate + H2O (R03807, EC 1.14.11.12). Catalysed by gibberellin-44 dioxygenase: 103484027, 103485678, 103499045, 103500953, 103504653.
8. Gibberellin A20 <=> Gibberellin A1. Gibberellin A20 + 2-Oxoglutarate + Oxygen <=> Gibberellin A1 + Succinate + CO2 (R03009, EC 1.14.11.15). Catalysed by gibberellin 3beta-dioxygenase: 103488262, 103488263, 103499757, 103499758, 103500014, 103500015.

Shikimate pathway, phosphoenolpyruvate + erythrose-4P => chorismate (module M00022, complete in this genome):
1. Phosphoenolpyruvate + D-Erythrose 4-phosphate <=> 2-Dehydro-3-deoxy-D-arabino-heptonate 7-phosphate. Phosphoenolpyruvate + D-Erythrose 4-phosphate + H2O <=> 2-Dehydro-3-deoxy-D-arabino-heptonate 7-phosphate + Orthophosphate (R01826, EC 2.5.1.54). Catalysed by 3-deoxy-7-phosphoheptulonate synthase: 103484958, 103488072, 103491083, 103495405.
2. 2-Dehydro-3-deoxy-D-arabino-heptonate 7-phosphate <=> 3-Dehydroquinate. 2-Dehydro-3-deoxy-D-arabino-heptonate 7-phosphate <=> 3-Dehydroquinate + Orthophosphate (R03083, EC 4.2.3.4). Catalysed by 3-dehydroquinate synthase: 103490680.
3. 3-Dehydroquinate <=> 3-Dehydroshikimate. 3-Dehydroquinate <=> 3-Dehydroshikimate + H2O (R03084, EC 4.2.1.10). Catalysed by 3-dehydroquinate dehydratase / shikimate dehydrogenase: 103484671, 103497484.
4. 3-Dehydroshikimate <=> Shikimate. Shikimate + NADP+ <=> 3-Dehydroshikimate + NADPH + H+ (R02413, EC 1.1.1.25). Catalysed by 3-dehydroquinate dehydratase / shikimate dehydrogenase: 103484671, 103497484.
5. Shikimate <=> Shikimate 3-phosphate. ATP + Shikimate <=> ADP + Shikimate 3-phosphate (R02412, EC 2.7.1.71). Catalysed by shikimate kinase: 103484699, 103497472.
6. Shikimate 3-phosphate <=> 5-O-(1-Carboxyvinyl)-3-phosphoshikimate. Phosphoenolpyruvate + Shikimate 3-phosphate <=> Orthophosphate + 5-O-(1-Carboxyvinyl)-3-phosphoshikimate (R03460, EC 2.5.1.19). Catalysed by 3-phosphoshikimate 1-carboxyvinyltransferase: 103483361.
7. 5-O-(1-Carboxyvinyl)-3-phosphoshikimate <=> Chorismate. 5-O-(1-Carboxyvinyl)-3-phosphoshikimate <=> Chorismate + Orthophosphate (R01714, EC 4.2.3.5). Catalysed by chorismate synthase: 103496416.

Castasterone biosynthesis, plants, campesterol => castasterone (module M00371, complete in this genome):
1. Campesterol <=> 22alpha-Hydroxy-campesterol. Campesterol + Oxygen + [Reduced NADPH---hemoprotein reductase] <=> 22alpha-Hydroxy-campesterol + [Oxidized NADPH---hemoprotein reductase] + H2O (R07445, EC 1.14.14.178). Catalysed by steroid 22S-hydroxylase: 103494380; steroid 22S-hydroxylase: 103498124.
2. 22alpha-Hydroxy-campesterol <=> (22S)-22-Hydroxycampest-4-en-3-one. 22alpha-Hydroxy-campesterol + [Reduced NADPH---hemoprotein reductase] + Oxygen <=> (22S)-22-Hydroxycampest-4-en-3-one + [Oxidized NADPH---hemoprotein reductase] + 2 H2O (R07446, EC 1.14.19.79). Catalysed by 3beta,22alpha-dihydroxysteroid 3-dehydrogenase: 103501437.
3. (22S)-22-Hydroxycampest-4-en-3-one <=> 22alpha-Hydroxy-5alpha-campestan-3-one. (22S)-22-Hydroxycampest-4-en-3-one + NADPH + H+ <=> 22alpha-Hydroxy-5alpha-campestan-3-one + NADP+ (R07447, EC 1.3.1.22). Catalysed by steroid 5-alpha-reductase: 103486328.
4. 22alpha-Hydroxy-5alpha-campestan-3-one <=> 3-Dehydro-6-deoxoteasterone. 22alpha-Hydroxy-5alpha-campestan-3-one + [Reduced NADPH---hemoprotein reductase] + Oxygen <=> 3-Dehydro-6-deoxoteasterone + [Oxidized NADPH---hemoprotein reductase] + H2O (R07791, EC 1.14.14.147). Catalysed by 3-epi-6-deoxocathasterone 23-monooxygenase: 103485087; 3-epi-6-deoxocathasterone 23-monooxygenase: 103490016, 103500734.
5. 3-Dehydro-6-deoxoteasterone <=> 6-Deoxotyphasterol. Reaction R07473. No gene is listed for this step.
6. 6-Deoxotyphasterol <=> 6-Deoxocastasterone. 6-Deoxotyphasterol + NADPH + H+ + Oxygen <=> 6-Deoxocastasterone + NADP+ + H2O (R07474, EC 1.14.-.-). Catalysed by typhasterol/6-deoxotyphasterol 2alpha-hydroxylase: 103499163, 103501983.
7. 6-Deoxocastasterone <=> 6alpha-Hydroxycastasterone. 6-Deoxocastasterone + Oxygen + [Reduced NADPH---hemoprotein reductase] <=> 6alpha-Hydroxycastasterone + H2O + [Oxidized NADPH---hemoprotein reductase] (R07450, EC 1.14.14.179). Catalysed by brassinosteroid 6-oxygenase: 103495886, 103498545.
8. 6alpha-Hydroxycastasterone <=> Castasterone. 6alpha-Hydroxycastasterone + Oxygen + [Reduced NADPH---hemoprotein reductase] <=> Castasterone + 2 H2O + [Oxidized NADPH---hemoprotein reductase] (R07451, EC 1.14.14.179). Catalysed by brassinosteroid 6-oxygenase: 103495886, 103498545.

C5 isoprenoid biosynthesis, mevalonate pathway (module M00095, complete in this genome):
1. Acetyl-CoA <=> Acetoacetyl-CoA. Reaction R00238 (103500505, 103502200, 103483502, 103494904, 103496981), as in step 28 of module M00087.
2. Acetoacetyl-CoA + Acetyl-CoA <=> (S)-3-Hydroxy-3-methylglutaryl-CoA. (S)-3-Hydroxy-3-methylglutaryl-CoA + CoA <=> Acetyl-CoA + H2O + Acetoacetyl-CoA (R01978, EC 2.3.3.10). Catalysed by hydroxymethylglutaryl-CoA synthase: 103490966.
3. (S)-3-Hydroxy-3-methylglutaryl-CoA <=> (R)-Mevalonate. (R)-Mevalonate + CoA + 2 NADP+ <=> (S)-3-Hydroxy-3-methylglutaryl-CoA + 2 NADPH + 2 H+ (R02082, EC 1.1.1.34). Catalysed by hydroxymethylglutaryl-CoA reductase (NADPH): 103490442, 103492557, 103502601.
4. (R)-Mevalonate <=> (R)-5-Phosphomevalonate. ATP + (R)-Mevalonate <=> ADP + (R)-5-Phosphomevalonate (R02245, EC 2.7.1.36). Catalysed by mevalonate kinase: 103495132, 103495150.
5. (R)-5-Phosphomevalonate <=> (R)-5-Diphosphomevalonate. ATP + (R)-5-Phosphomevalonate <=> ADP + (R)-5-Diphosphomevalonate (R03245, EC 2.7.4.2). Catalysed by phosphomevalonate kinase: 103503581.
6. (R)-5-Diphosphomevalonate <=> Isopentenyl diphosphate. ATP + (R)-5-Diphosphomevalonate <=> ADP + Orthophosphate + Isopentenyl diphosphate + CO2 (R01121, EC 4.1.1.33). Catalysed by diphosphomevalonate decarboxylase: 103489397.
7. Isopentenyl diphosphate <=> Dimethylallyl diphosphate. Reaction R01123 (103485883, 103487224), as in step 8 of module M00096.

Tryptophan biosynthesis, chorismate => tryptophan (module M00023, complete in this genome):
1. Chorismate <=> Anthranilate. Chorismate + Ammonia <=> Anthranilate + Pyruvate + H2O (R00985, EC 4.1.3.27). Catalysed by anthranilate synthase component I: 103485570, 103486145; anthranilate synthase component II: 103495068. Alternatively: Chorismate + L-Glutamine <=> Anthranilate + Pyruvate + L-Glutamate (R00986, EC 4.1.3.27). Catalysed by anthranilate synthase component I: 103485570, 103486145; anthranilate synthase component II: 103495068.
2. Anthranilate <=> N-(5-Phospho-D-ribosyl)anthranilate. N-(5-Phospho-D-ribosyl)anthranilate + Diphosphate <=> Anthranilate + 5-Phospho-alpha-D-ribose 1-diphosphate (R01073, EC 2.4.2.18). Catalysed by anthranilate phosphoribosyltransferase: 103483625.
3. N-(5-Phospho-D-ribosyl)anthranilate <=> 1-(2-Carboxyphenylamino)-1-deoxy-D-ribulose 5-phosphate (R03509, EC 5.3.1.24). Catalysed by phosphoribosylanthranilate isomerase: 103502870.
4. 1-(2-Carboxyphenylamino)-1-deoxy-D-ribulose 5-phosphate <=> Indoleglycerol phosphate. 1-(2-Carboxyphenylamino)-1-deoxy-D-ribulose 5-phosphate <=> Indoleglycerol phosphate + CO2 + H2O (R03508, EC 4.1.1.48). Catalysed by indole-3-glycerol phosphate synthase: 103500502.
5. Indoleglycerol phosphate <=> L-Tryptophan. L-Serine + Indoleglycerol phosphate <=> L-Tryptophan + D-Glyceraldehyde 3-phosphate + H2O (R02722, EC 4.2.1.20). Catalysed by tryptophan synthase alpha chain: 103491257, 103502969; tryptophan synthase beta chain: 103485497, 103494920; tryptophan synthase beta chain: 103498573, 103498574.

Ornithine biosynthesis, glutamate => ornithine (module M00028, complete in this genome):
1. L-Glutamate <=> N-Acetyl-L-glutamate. Acetyl-CoA + L-Glutamate <=> CoA + N-Acetyl-L-glutamate (R00259, EC 2.3.1.1). Catalysed by glutamate N-acetyltransferase / amino-acid N-acetyltransferase: 103486405; amino-acid N-acetyltransferase: 103484863.
2. N-Acetyl-L-glutamate <=> N-Acetyl-L-glutamate 5-phosphate. ATP + N-Acetyl-L-glutamate <=> ADP + N-Acetyl-L-glutamate 5-phosphate (R02649, EC 2.7.2.8). Catalysed by acetylglutamate kinase: 103488250.
3. N-Acetyl-L-glutamate 5-phosphate <=> N-Acetyl-L-glutamate 5-semialdehyde. N-Acetyl-L-glutamate 5-semialdehyde + Orthophosphate + NADP+ <=> N-Acetyl-L-glutamate 5-phosphate + NADPH + H+ (R03443, EC 1.2.1.38). Catalysed by N-acetyl-gamma-glutamyl-phosphate reductase: 103498413.
4. N-Acetyl-L-glutamate 5-semialdehyde <=> N-Acetylornithine. N-Acetylornithine + 2-Oxoglutarate <=> N-Acetyl-L-glutamate 5-semialdehyde + L-Glutamate (R02283, EC 2.6.1.11). Catalysed by acetylornithine aminotransferase: 103499829.
5. N-Acetylornithine <=> L-Ornithine. N-Acetylornithine + H2O <=> Acetate + L-Ornithine (R00669, EC 3.5.1.14, 3.5.1.16). Catalysed by acetylornithine deacetylase: 103503528, 103503530; aminoacylase: 103490443, 103493924. Alternatively: N-Acetylornithine + L-Glutamate <=> L-Ornithine + N-Acetyl-L-glutamate (R02282, EC 2.3.1.35). Catalysed by glutamate N-acetyltransferase / amino-acid N-acetyltransferase: 103486405.

Pyrimidine degradation, uracil => beta-alanine, thymine => 3-aminoisobutanoate (module M00046, complete in this genome):
1. Uracil <=> 5,6-Dihydrouracil. 5,6-Dihydrouracil + NADP+ <=> Uracil + NADPH + H+ (R00978, EC 1.3.1.2). Catalysed by dihydropyrimidine dehydrogenase (NADP+): 103504066.
2. 5,6-Dihydrouracil <=> 3-Ureidopropionate. 5,6-Dihydrouracil + H2O <=> 3-Ureidopropionate (R02269, EC 3.5.2.2). Catalysed by dihydropyrimidinase: 103491465.
3. 3-Ureidopropionate <=> beta-Alanine. 3-Ureidopropionate + H2O <=> beta-Alanine + CO2 + Ammonia (R00905, EC 3.5.1.6). Catalysed by beta-ureidopropionase: 103495390.
4. New starting compound: Thymine <=> (R)-5,6-Dihydrothymine. (R)-5,6-Dihydrothymine + NADP+ <=> Thymine + NADPH + H+ (R01415, EC 1.3.1.2). Catalysed by dihydropyrimidine dehydrogenase (NADP+): 103504066.
5. (R)-5,6-Dihydrothymine <=> (R)-3-Ureidoisobutyrate. (R)-5,6-Dihydrothymine + H2O <=> (R)-3-Ureidoisobutyrate (R03055, EC 3.5.2.2). Catalysed by dihydropyrimidinase: 103491465.
6. (R)-3-Ureidoisobutyrate <=> (R)-3-Amino-2-methylpropanoate. (R)-3-Ureidoisobutyrate + H2O <=> (R)-3-Amino-2-methylpropanoate + CO2 + Ammonia (R04666, EC 3.5.1.6). Catalysed by beta-ureidopropionase: 103495390.

Glyoxylate cycle (module M00012, complete in this genome):
1. Acetyl-CoA + Oxaloacetate <=> Citrate. Reaction R00351 (103496336, 103499882), as in step 1 of module M00010.
2. Citrate <=> cis-Aconitate. Reaction R01325 (103485166, 103495599), as in step 2 of module M00010.
3. cis-Aconitate <=> Isocitrate. Reaction R01900 (103485166, 103495599), as in step 2 of module M00010.
4. Isocitrate <=> Glyoxylate. Isocitrate <=> Succinate + Glyoxylate (R00479, EC 4.1.3.1). Catalysed by isocitrate/methylisocitrate lyase: 103495946.
5. Acetyl-CoA + Glyoxylate <=> (S)-Malate. (S)-Malate + CoA <=> Acetyl-CoA + H2O + Glyoxylate (R00472, EC 2.3.3.9). Catalysed by malate synthase: 103484282.
6. (S)-Malate <=> Oxaloacetate. (S)-Malate + NAD+ <=> Oxaloacetate + NADH + H+ (R00342, EC 1.1.1.37). Catalysed by malate dehydrogenase: 103483128, 103499421; malate dehydrogenase: 103484892, 103492856, 103492923, 103494326.

C4-dicarboxylic acid cycle, NAD - malic enzyme type (module M00171, complete in this genome):
1. Phosphoenolpyruvate <=> Oxaloacetate. Orthophosphate + Oxaloacetate <=> H2O + Phosphoenolpyruvate + CO2 (R00345, EC 4.1.1.31). Catalysed by phosphoenolpyruvate carboxylase: 103495501, 103501810, 103504604.
2. Oxaloacetate <=> L-Aspartate. L-Aspartate + 2-Oxoglutarate <=> Oxaloacetate + L-Glutamate (R00355, EC 2.6.1.1). Catalysed by aspartate aminotransferase, chloroplastic: 103488335; aspartate aminotransferase, cytoplasmic: 103503710; aspartate aminotransferase, mitochondrial: 103501468, 103502185.
3. L-Aspartate <=> Oxaloacetate. Reaction R00355 (103488335, 103503710, 103501468, 103502185), as in step 2 of module M00171.
4. Oxaloacetate <=> (S)-Malate. Reaction R00342 (103483128, 103499421, 103484892, 103492856, 103492923, 103494326), as in step 6 of module M00012.
5. (S)-Malate <=> Pyruvate. (S)-Malate + NAD+ <=> Pyruvate + CO2 + NADH + H+ (R00214, EC 1.1.1.39). Catalysed by malate dehydrogenase (decarboxylating): 103483428, 103499065.
6. Pyruvate <=> L-Alanine. L-Alanine + 2-Oxoglutarate <=> Pyruvate + L-Glutamate (R00258, EC 2.6.1.2). Catalysed by alanine transaminase: 103499198, 103500643; glutamate--glyoxylate aminotransferase: 103487718, 103489544, 103489552, 103504412, 103504480.
7. L-Alanine <=> Pyruvate. Reaction R00258 (103499198, 103500643, 103487718, 103489544, 103489552, 103504412, 103504480), as in step 6 of module M00171.
8. Pyruvate <=> Phosphoenolpyruvate. ATP + Pyruvate + Orthophosphate <=> AMP + Phosphoenolpyruvate + Diphosphate (R00206, EC 2.7.9.1). Catalysed by pyruvate, orthophosphate dikinase: 103483770.

Pyrimidine deoxyribonucleotide biosynthesis, UDP => dTTP (module M00938, complete in this genome):
1. UDP <=> dUDP. Reaction R02018 (103485237, 103491720, 127149767), as in step 7 of module M00053.
2. dUDP <=> dUTP. Reaction R02331 (103483100, 103484201, 103493101), as in step 8 of module M00053.
3. dUTP <=> dUMP. dUTP + H2O <=> dUMP + Diphosphate (R02100, EC 3.6.1.23). Catalysed by dUTP diphosphatase: 103487963.
4. dUMP <=> dTMP. dUMP + 5,10-Methylenetetrahydrofolate <=> Dihydrofolate + dTMP (R02101, EC 2.1.1.45). Catalysed by dihydrofolate reductase / thymidylate synthase: 103499691.
5. dTMP <=> dTDP. ATP + dTMP <=> ADP + dTDP (R02094, EC 2.7.4.9). Catalysed by dTMP kinase: 103494680.
6. dTDP <=> dTTP. ATP + dTDP <=> ADP + dTTP (R02093, EC 2.7.4.6). Catalysed by nucleoside-diphosphate kinase: 103483100, 103484201, 103493101.

Thiamine biosynthesis, plants, AIR (+ NAD+) => TMP/thiamine/TPP (module M00897, complete in this genome):
1. Glycine + NAD+ <=> ADP-5-ethyl-4-methylthiazole-2-carboxylate. NAD+ + Glycine + [Protein]-L-cysteine <=> ADP-5-ethyl-4-methylthiazole-2-carboxylate + Nicotinamide + [Protein]-dehydroalanine + 3 H2O (R10685, EC 2.4.2.60). Catalysed by cysteine-dependent adenosine diphosphate thiazole synthase: 103501605.
2. ADP-5-ethyl-4-methylthiazole-2-carboxylate <=> 2-(2-Carboxy-4-methylthiazol-5-yl)ethyl phosphate. Reaction R10711. No gene is listed for this step.
3. New starting compound: Aminoimidazole ribotide <=> 4-Amino-2-methyl-5-(phosphooxymethyl)pyrimidine. Aminoimidazole ribotide + S-Adenosyl-L-methionine <=> 4-Amino-2-methyl-5-(phosphooxymethyl)pyrimidine + 5'-Deoxyadenosine + L-Methionine + Formate + CO (R03472, EC 4.1.99.17). Catalysed by phosphomethylpyrimidine synthase: 103497093.
4. 4-Amino-2-methyl-5-(phosphooxymethyl)pyrimidine <=> 4-Amino-5-hydroxymethyl-2-methylpyrimidine diphosphate. ATP + 4-Amino-2-methyl-5-(phosphooxymethyl)pyrimidine <=> ADP + 4-Amino-5-hydroxymethyl-2-methylpyrimidine diphosphate (R04509, EC 2.7.4.7). Catalysed by hydroxymethylpyrimidine kinase / phosphomethylpyrimidine kinase / thiamine-phosphate diphosphorylase: 103499122.
5. 4-Amino-5-hydroxymethyl-2-methylpyrimidine diphosphate + 2-(2-Carboxy-4-methylthiazol-5-yl)ethyl phosphate <=> Thiamin monophosphate. 4-Amino-5-hydroxymethyl-2-methylpyrimidine diphosphate + 2-(2-Carboxy-4-methylthiazol-5-yl)ethyl phosphate <=> Thiamin monophosphate + Diphosphate + CO2 (R10712, EC 2.5.1.3). Catalysed by hydroxymethylpyrimidine kinase / phosphomethylpyrimidine kinase / thiamine-phosphate diphosphorylase: 103499122.
6. Thiamin monophosphate <=> Thiamine. Thiamin monophosphate + H2O <=> Thiamine + Orthophosphate (R02135, EC 3.1.3.100). Catalysed by ribosome biogenesis GTPase / thiamine phosphate phosphatase: 103488495; thiamine phosphate phosphatase / amino-HMP aminohydrolase: 103487252.
7. Thiamine <=> Thiamin diphosphate. ATP + Thiamine <=> AMP + Thiamin diphosphate (R00619, EC 2.7.6.2). Catalysed by thiamine pyrophosphokinase: 103492826.

Guanine ribonucleotide biosynthesis, IMP => GDP,GTP (module M00050, complete in this genome):
1. IMP <=> Xanthosine 5'-phosphate. IMP + NAD+ + H2O <=> Xanthosine 5'-phosphate + NADH + H+ (R01130, EC 1.1.1.205). Catalysed by IMP dehydrogenase: 103489623.
2. Xanthosine 5'-phosphate <=> GMP. ATP + Xanthosine 5'-phosphate + Ammonia <=> AMP + Diphosphate + GMP (R01230, EC 6.3.5.2). Catalysed by GMP synthase (glutamine-hydrolysing): 103482754. Alternatively: ATP + Xanthosine 5'-phosphate + L-Glutamine + H2O <=> AMP + Diphosphate + GMP + L-Glutamate (R01231, EC 6.3.5.2). Catalysed by GMP synthase (glutamine-hydrolysing): 103482754.
3. GMP <=> GDP. ATP + GMP <=> ADP + GDP (R00332, EC 2.7.4.8). Catalysed by guanylate kinase: 103483755, 103483756, 103499542.
4. GDP <=> GTP. ATP + GDP <=> ADP + GTP (R00330, EC 2.7.4.6). Catalysed by nucleoside-diphosphate kinase: 103483100, 103484201, 103493101.

Pyrimidine ribonucleotide biosynthesis, UMP => UDP/UTP,CDP/CTP (module M00052, complete in this genome):
1. UMP <=> UDP. ATP + UMP <=> ADP + UDP (R00158, EC 2.7.4.14, 2.7.4.22). Catalysed by uridylate kinase: 103485265; UMP-CMP kinase: 103483424, 103483992, 103498986.
2. UDP <=> UTP. ATP + UDP <=> ADP + UTP (R00156, EC 2.7.4.6). Catalysed by nucleoside-diphosphate kinase: 103483100, 103484201, 103493101.
3. UTP <=> CTP. ATP + UTP + Ammonia <=> ADP + Orthophosphate + CTP (R00571, EC 6.3.4.2). Catalysed by CTP synthase: 103484227, 103489614, 103492773. Alternatively: ATP + UTP + L-Glutamine + H2O <=> ADP + Orthophosphate + CTP + L-Glutamate (R00573, EC 6.3.4.2). Catalysed by CTP synthase: 103484227, 103489614, 103492773.
4. CTP <=> CDP. ATP + CDP <=> ADP + CTP (R00570, EC 2.7.4.6). Catalysed by nucleoside-diphosphate kinase: 103483100, 103484201, 103493101.

Flavanone biosynthesis, phenylalanine => naringenin (module M00137, complete in this genome):
1. L-Phenylalanine <=> trans-Cinnamate. Reaction R00697 (103491170, 103491171, 103491172, 103491175, 103491176, 103491177, 103492351, 103494628, 103494629, 103494630, 103496433, 103501962), as in step 1 of module M00039.
2. trans-Cinnamate <=> 4-Coumarate. Reaction R02253 (103492214, 103492222, 103492250, 103496249, 103497013), as in step 2 of module M00039.
3. 4-Coumarate <=> p-Coumaroyl-CoA. Reaction R01616 (103486502, 103488874, 103489008, 103493360, 103494274, 103499264, 103499867, 103499868, 103499870, 103501067, 103501216, 103501298, 107990308), as in step 4 of module M00039.
4. p-Coumaroyl-CoA <=> Naringenin chalcone. p-Coumaroyl-CoA + 3 Malonyl-CoA <=> Naringenin chalcone + 4 CoA + 3 CO2 (R01613, EC 2.3.1.74). Catalysed by chalcone synthase: 103491706.
5. Naringenin chalcone <=> Naringenin. Naringenin <=> Naringenin chalcone (R02446, EC 5.5.1.6). Catalysed by chalcone isomerase: 103496746, 103501663.

Tyrosine degradation, tyrosine => homogentisate (module M00044, complete in this genome):
1. L-Tyrosine <=> 3-(4-Hydroxyphenyl)pyruvate. L-Tyrosine + 2-Oxoglutarate <=> 3-(4-Hydroxyphenyl)pyruvate + L-Glutamate (R00734, EC 2.6.1.1, 2.6.1.5, 2.6.1.9). Catalysed by aspartate aminotransferase, chloroplastic: 103488335; tyrosine aminotransferase: 103490501, 103501785; histidinol-phosphate aminotransferase: 103500052; aspartate aminotransferase, cytoplasmic: 103503710; aspartate aminotransferase, mitochondrial: 103501468, 103502185; bifunctional aspartate aminotransferase and glutamate/aspartate-prephenate aminotransferase: 103494808.
2. 3-(4-Hydroxyphenyl)pyruvate <=> Homogentisate. 3-(4-Hydroxyphenyl)pyruvate + Oxygen <=> Homogentisate + CO2 (R02521, EC 1.13.11.27). Catalysed by 4-hydroxyphenylpyruvate dioxygenase: 103504117.
3. Homogentisate <=> 4-Maleylacetoacetate. Homogentisate + Oxygen <=> 4-Maleylacetoacetate (R02519, EC 1.13.11.5). Catalysed by homogentisate 1,2-dioxygenase: 103492917.
4. 4-Maleylacetoacetate <=> 4-Fumarylacetoacetate (R03181, EC 5.2.1.2). Catalysed by maleylacetoacetate isomerase: 103483352, 103499611, 103499616.
5. 4-Fumarylacetoacetate <=> Acetoacetate + Fumarate. Acetoacetate + Fumarate <=> 4-Fumarylacetoacetate + H2O (R01364, EC 3.7.1.2). Catalysed by fumarylacetoacetase: 103484654.

NAD biosynthesis, aspartate => quinolinate => NAD (module M00115, complete in this genome):
1. L-Aspartate <=> Iminoaspartate. L-Aspartate + Oxygen <=> Iminoaspartate + Hydrogen peroxide (R00481, EC 1.4.3.16). Catalysed by L-aspartate oxidase: 103498070.
2. Iminoaspartate <=> Quinolinate. Quinolinate + 2 H2O + Orthophosphate <=> Iminoaspartate + Glycerone phosphate (R04292, EC 2.5.1.72). Catalysed by quinolinate synthase: 103483948.
3. Quinolinate <=> Nicotinate D-ribonucleotide. Nicotinate D-ribonucleotide + Diphosphate + CO2 <=> Quinolinate + 5-Phospho-alpha-D-ribose 1-diphosphate (R03348, EC 2.4.2.19). Catalysed by nicotinate-nucleotide pyrophosphorylase (carboxylating): 103495096.
4. Nicotinate D-ribonucleotide <=> Deamino-NAD+. ATP + Nicotinate D-ribonucleotide <=> Diphosphate + Deamino-NAD+ (R03005, EC 2.7.7.1, 2.7.7.18). Catalysed by nicotinamide mononucleotide adenylyltransferase: 103491039.
5. Deamino-NAD+ <=> NAD+. ATP + Deamino-NAD+ + L-Glutamine + H2O <=> AMP + Diphosphate + NAD+ + L-Glutamate (R00257, EC 6.3.5.1). Catalysed by NAD+ synthase (glutamine-hydrolysing): 103482827.

Coenzyme A biosynthesis, pantothenate => CoA (module M00120, complete in this genome):
1. Pantothenate <=> D-4'-Phosphopantothenate. ATP + Pantothenate <=> ADP + D-4'-Phosphopantothenate (R03018, EC 2.7.1.33). Catalysed by type II pantothenate kinase: 103489005.
2. D-4'-Phosphopantothenate <=> (R)-4'-Phosphopantothenoyl-L-cysteine. ATP + D-4'-Phosphopantothenate + L-Cysteine <=> AMP + Diphosphate + (R)-4'-Phosphopantothenoyl-L-cysteine (R04230, EC 6.3.2.51). Catalysed by phosphopantothenate---cysteine ligase (ATP): 103488424.
3. (R)-4'-Phosphopantothenoyl-L-cysteine <=> Pantetheine 4'-phosphate. (R)-4'-Phosphopantothenoyl-L-cysteine <=> Pantetheine 4'-phosphate + CO2 (R03269, EC 4.1.1.36). Catalysed by phosphopantothenoylcysteine decarboxylase: 103484104, 103502332.
4. Pantetheine 4'-phosphate <=> Dephospho-CoA. ATP + Pantetheine 4'-phosphate <=> Diphosphate + Dephospho-CoA (R03035, EC 2.7.7.3). Catalysed by pantetheine-phosphate adenylyltransferase: 103483827.
5. Dephospho-CoA <=> CoA. ATP + Dephospho-CoA <=> ADP + CoA (R00130, EC 2.7.1.24). Catalysed by dephospho-CoA kinase: 103494792.

Biotin biosynthesis, pimeloyl-ACP/CoA => biotin (module M00123, complete in this genome):
1. Pimeloyl-[acyl-carrier protein] <=> 8-Amino-7-oxononanoate. Pimeloyl-[acyl-carrier protein] + L-Alanine <=> 8-Amino-7-oxononanoate + Acyl-carrier protein + CO2 (R10124, EC 2.3.1.47). Catalysed by 8-amino-7-oxononanoate synthase: 103482901.
2. New starting compound: Pimeloyl-CoA <=> 8-Amino-7-oxononanoate. Pimeloyl-CoA + L-Alanine <=> 8-Amino-7-oxononanoate + CoA + CO2 (R03210, EC 2.3.1.47). Catalysed by 8-amino-7-oxononanoate synthase: 103482901.
3. 8-Amino-7-oxononanoate <=> 7,8-Diaminononanoate. S-Adenosyl-L-methionine + 8-Amino-7-oxononanoate <=> S-Adenosyl-4-methylthio-2-oxobutanoate + 7,8-Diaminononanoate (R03231, EC 2.6.1.62). Catalysed by bifunctional dethiobiotin synthetase / spermidine---8-amino-7-oxononanoate transaminase: 103494289.
4. 7,8-Diaminononanoate <=> Dethiobiotin. ATP + 7,8-Diaminononanoate + CO2 <=> ADP + Orthophosphate + Dethiobiotin (R03182, EC 6.3.3.3). Catalysed by bifunctional dethiobiotin synthetase / spermidine---8-amino-7-oxononanoate transaminase: 103494289.
5. Dethiobiotin <=> Biotin. Dethiobiotin + Sulfur donor + 2 S-Adenosyl-L-methionine + 2 e- + 2 H+ <=> Biotin + 2 L-Methionine + 2 5'-Deoxyadenosine (R01078, EC 2.8.1.6). Catalysed by biotin synthase: 103488656.

Sphingosine biosynthesis (module M00099, complete in this genome):
1. Palmitoyl-CoA <=> 3-Dehydrosphinganine. Palmitoyl-CoA + L-Serine <=> 3-Dehydrosphinganine + CoA + CO2 (R01281, EC 2.3.1.50). Catalysed by serine palmitoyltransferase: 103487868, 103502283.
